One subsystem of EMBL GEMs Rikenella microfusus DSM 15922, a genome-scale metabolic model of Rikenella microfusus DSM 15922: 4 reactions and 1 gene.
The model file names no subsystems; reactions are grouped by the subsystem or pathway that their identifiers have in BiGG, VMH, KEGG or MetaCyc, so a group may be only a fragment of its pathway.

1. Alpha-glucuronidase, de-branching xylan
   H2O + Xylan (4 backbone units, 1 glcur side chain) <=> D-Glucuronate + Xylotetraose  (cytosol)

2. Exo-xylosidase
   3 H2O + Xylotetraose <=> 4 D-Xylose  (cytosol)
   Genes: RIKMI_RS0110150 [WP_084135260_1]

3. Exo-xylosidase
   2 H2O + Xylotriose <=> 3 D-Xylose  (cytosol)
   Genes: RIKMI_RS0110150 [WP_084135260_1]

4. Exo-xylosidase
   H2O + Xylobiose <=> 2 D-Xylose  (cytosol)
   Genes: RIKMI_RS0110150 [WP_084135260_1]

Subsystem: Xylan Metabolism